Shewanella_sp__S7_bc7__testmultiplegenomes_RAST_fbamodel_SEED_model (TheMEMOLab/SalmonMicrobialGenomeAtlas_SMGA): genome-scale metabolic model of Shewanella sp. S7
File Shewanella_sp._S7_bc7__testmultiplegenomes.RAST.fbamodel.sbml in the GitHub repository TheMEMOLab/SalmonMicrobialGenomeAtlas_SMGA.

The model has 1300 reactions, 1265 metabolites and 904 genes. Metabolites by compartment: cytosol_0 1059, extracellular_0 206.
The model file names no subsystems; reactions are grouped by the subsystem or pathway that their identifiers have in BiGG, VMH, KEGG or MetaCyc, so a group may be only a fragment of its pathway.

Subsystems (reactions, genes):
- Reactions with no subsystem: 300, 239
- Transport: 121, 131
- Exchange and demand reactions: 106, 0
- Purine metabolism: 72, 57
- Pyrimidine metabolism: 69, 37
- Fatty acid biosynthesis: 34, 23
- Arginine and proline metabolism: 27, 40
- Glycine, serine and threonine metabolism: 26, 34
- Porphyrin and chlorophyll metabolism: 25, 22
- Cysteine and methionine metabolism: 21, 23
- Alanine, aspartate and glutamate metabolism: 21, 37
- Valine, leucine and isoleucine degradation: 19, 17
- Phenylalanine, tyrosine and tryptophan biosynthesis: 19, 17
- Pentose phosphate pathway: 18, 18
- Ubiquinone and other terpenoid-quinone biosynthesis: 18, 21
- Glycolysis / Gluconeogenesis: 17, 24
- Lipopolysaccharide biosynthesis: 17, 18
- Histidine metabolism: 15, 16
- Fatty acid elongation: 14, 9
- Nicotinate and nicotinamide metabolism: 14, 16
- Folate biosynthesis: 14, 14
- Pantothenate and CoA biosynthesis: 13, 11
- Fatty Acid Degradation: 12, 11
- Citrate cycle (TCA cycle): 11, 10
- Valine, leucine and isoleucine biosynthesis: 11, 11
- Lysine biosynthesis: 11, 8
- Pyruvate metabolism: 10, 11
- Riboflavin metabolism: 9, 8
- Glyoxylate and dicarboxylate metabolism: 9, 17
- Propanoate metabolism: 9, 11
- Vitamin B6 metabolism: 9, 8
- One carbon pool by folate: 9, 8
- Amino sugar and nucleotide sugar metabolism: 9, 13
- Terpenoid backbone biosynthesis: 8, 7
- biotin biosynthesis I: 8, 12
- Peptidoglycan biosynthesis: 7, 7
- Starch and sucrose metabolism: 7, 5
- Thiamine metabolism: 7, 4
- Phenylalanine metabolism: 6, 15
- Glutathione metabolism: 6, 15
- Biotin metabolism: 6, 5
- molybdenum cofactor biosynthesis: 6, 8
- Nitrogen metabolism: 5, 5
- Methane metabolism: 5, 4
- Glycerophospholipid metabolism: 5, 5
- Streptomycin biosynthesis: 5, 6
- superpathway of chorismate metabolism: 5, 4
- Glycerolipid metabolism: 4, 7
- Carbon fixation in photosynthetic organisms: 4, 4
- Lysine degradation: 4, 3
- beta-Alanine metabolism: 4, 5
- Galactose metabolism: 4, 4
- Butanoate metabolism: 3, 8
- Sulfur metabolism: 3, 7
- Benzoate degradation: 3, 5
- D-Glutamine and D-glutamate metabolism: 3, 4
- glycerol-3-phosphate to cytochrome bo oxidase electron transfer: 2, 1
- Taurine and hypotaurine metabolism: 2, 2
- Carbon fixation pathways in prokaryotes: 2, 3
- aerobic respiration I (cytochrome c): 2, 10
- Pentose and glucuronate interconversions: 2, 2
- Inositol phosphate metabolism: 2, 1
- Tyrosine metabolism: 2, 2
- adenosylcobalamin biosynthesis II (aerobic): 2, 1
- D-Alanine metabolism: 2, 2
- Synthesis and degradation of ketone bodies: 2, 3
- long-chain fatty acid activation: 2, 5
- thiazole biosynthesis II (aerobic bacteria): 2, 2
- bis(guanylyl molybdenum cofactor) biosynthesis: 2, 1
- (aminomethyl)phosphonate degradation: 1, 1
- 1,3-propanediol biosynthesis (engineered): 1, 1
- superoxide radicals degradation: 1, 1
- Fructose and mannose metabolism: 1, 1
- ATP biosynthesis: 1, 9
- superpathway of methylglyoxal degradation: 1, 1
- pentose phosphate pathway (oxidative branch) I: 1, 1
- methanogenesis from H2 and CO2: 1, 1
- Biosynthesis of siderophore group nonribosomal peptides: 1, 1
- S-adenosyl-L-methionine cycle I: 1, 1
- superpathway of (Kdo)2-lipid A biosynthesis: 1, 1
- sporopollenin precursors biosynthesis: 1, 1
- Cyanoamino acid metabolism: 1, 2
- L-lysine biosynthesis I: 1, 1
- superpathway of phospholipid biosynthesis I (bacteria): 1, 1
- 2-deoxy-D-glucose 6-phosphate degradation: 1, 1
- rubber biosynthesis: 1, 1
- Lipid A-core biosynthesis (E. coli K-12): 1, 1
- glycerol degradation V: 1, 1
- formaldehyde oxidation II (glutathione-dependent): 1, 1
- heterolactic fermentation: 1, 1
- Geraniol degradation: 1, 1
- Biosynthesis of unsaturated fatty acids: 1, 1
- Tryptophan metabolism: 1, 0
- ophiobolin F biosynthesis: 1, 1
- Selenocompound metabolism: 1, 1
- L-valine degradation I: 1, 1
- Caprolactam degradation: 1, 1
- Aminobenzoate degradation: 1, 2
- superpathway of histidine, purine, and pyrimidine biosynthesis: 1, 1
- 9-decynoate biosynthesis: 1, 4
- superpathway of purine nucleotides de novo biosynthesis II: 1, 1
- thiamine diphosphate biosynthesis I (E. coli): 1, 1
- L-lysine degradation VII: 1, 0
- cytidylyl molybdenum cofactor biosynthesis: 1, 1
- prenylated FMNH2 biosynthesis: 1, 1
- biotin biosynthesis II: 1, 1
- thiazole biosynthesis I (facultative anaerobic bacteria): 1, 1
- guanylyl molybdenum cofactor biosynthesis: 1, 1
- pyruvate fermentation to acetate and lactate I: 1, 3
- bis(tungstenpterin) cofactor biosynthesis: 1, 3
- arsenic detoxification (yeast): 1, 1
- methylerythritol phosphate pathway I: 1, 1
- lipoate biosynthesis and incorporation III (Bacillus): 1, 1
- pyoverdine I biosynthesis: 1, 1
- glycogen degradation I: 1, 1
- iron reduction and absorption: 1, 0

Biomass reaction GramNegativeBiomass auto biomass: 0.00280616 Menaquinone 8 + 0.00280616 fe3 + 0.00280616 NADP + 0.154519 L-Phenylalanine + 0.0792636 L-Histidine + 0.127801 L-Methionine + 0.219088 L-Glutamine + 0.0311453 Stearoylcardiolipin (B. subtilis) + 0.0250106 core oligosaccharide lipid A + 0.00280616 CoA + 0.179456 L-Serine + 0.00280616 Ca2+ + 0.352233 L-Valine + 0.00280616 TPP + 0.0472019 L-Tryptophan + 0.00280616 Cl- + 0.0175275 dATP + 0.0908319 UTP + 0.00280616 Pyridoxal phosphate + 0.0311453 phosphatidylethanolamine dioctadecanoyl + 0.0841036 CTP + 0.211073 L-Threonine + 0.00280616 K+ + 0.00280616 S-Adenosyl-L-methionine + 0.0250106 Bactoprenyl diphosphate + 0.00280616 Heme + 0.00280616 Spermidine + 0.200831 L-Aspartate + 0.0761465 L-Cysteine + 0.00280616 Mn2+ + 0.200831 L-Asparagine + 0.0250106 Peptidoglycan polymer (n subunits) + 40.1102 ATP + 0.00280616 Zn2+ + 0.00280616 2-Demethylmenaquinone 8 + 0.246697 L-Arginine + 0.0175275 TTP + 0.00280616 Putrescine + 0.0145154 dGTP + 0.00280616 Calomide + 0.00280616 Sulfate + 0.00280616 Mg + 0.219088 L-Glutamate + DNA replication + 0.120677 L-Tyrosine + 0.00280616 NAD + 0.00280616 Riboflavin + 0.50987 Glycine + 0.00280616 ACP + Protein biosynthesis + 35.5403 H2O + 0.285438 L-Lysine + 0.00280616 Tetrahydrofolate + 0.00280616 Ubiquinone-8 + 0.0145154 dCTP + 0.00280616 UDP-N-acetylglucosamine + 0.0311453 Phosphatidylglycerol dioctadecanoyl + 0.00280616 10-Formyltetrahydrofolate + 0.427934 L-Alanine + 0.00280616 Co2+ + 0.00280616 FMN + 0.184355 L-Proline + 0.135407 GTP + 0.375389 L-Leucine + 0.241799 L-Isoleucine + 0.00280616 Siroheme + 0.00280616 Fe2+ + 0.00280616 5-Methyltetrahydrofolate + RNA transcription + 0.00280616 BIOT + 0.00280616 Cu2+ + 0.00280616 GSH + 0.00280616 FAD => 0.00280616 Cobinamide + 0.484604 PPi + 40 H+ + 0.00280616 apo-ACP + 0.00280616 Dimethylbenzimidazole + Biomass + 0.0250106 Peptidoglycan polymer (n-1 subunits) + 39.9972 Phosphate + 40 ADP